AGORA2 Staphylococcus aureus subsp aureus Btn1260, a genome-scale metabolic model of Staphylococcus aureus subsp aureus Btn1260: subsystems with one or two reactions

Polycyclic aromatic hydrocarbon degradation
- 1-Hydroxy-2-naphthoate + 2 proton + Nicotinamide adenine dinucleotide - reduced + O2 => 1,2-Naphthalenediol + Carbon dioxide + Water + Nicotinamide adenine dinucleotide in the cytosol. Salicylate hydroxylase (EC 1.14.13.1), encoded by SDAG_RS15580.
- proton + Nicotinamide adenine dinucleotide - reduced + O2 + Salicylic acid, o-Hydroxybenzoic acid => Catechol + Carbon dioxide + Water + Nicotinamide adenine dinucleotide in the cytosol. salicylate,NADH:oxygen oxidoreductase (1-hydroxylating, decarboxylating) (EC 1.14.13.1), encoded by SDAG_RS15580.

Benzoate degradation
- 2-Hydroxymuconate <=> 4-Oxalocrotonate in the cytosol. 4-oxalocrotonate tautomerase (EC 5.3.2.6), encoded by SDAG_RS10840.

Vitamin B6 metabolism
- Water + O-Phospho-4-hydroxy-L-threonine => 4-Hydroxy-L-threonine + hydrogenphosphate in the cytosol. 4-Hydroxy-L-threonine synthase (EC 4.2.3.1), encoded by SDAG_RS10680.
- Glyceraldehyde 3-phosphate + L-glutamine + D-ribulose 5-phosphate(2-) => L-glutamate + 3 Water + proton + hydrogenphosphate + Pyridoxal 5-phosphate in the cytosol. Pyridoxine biosynthesis glutamine amidotransferase (EC 2.4.2.-), encoded by SDAG_RS06905 or SDAG_RS06900.

Aminobenzoate degradation
- 4-nitrophenyl phosphate(2-) + Water => proton + hydrogenphosphate + 4-Hydroxynitrobenzene, p-Nitrophenol in the cytosol. 4-Nitrophenyl phosphate phosphohydrolase (EC 3.1.3.1, 3.1.3.2, 3.1.3.41), encoded by SDAG_RS17120.
- Benzamide + Water => benzoate + Ammonium in the cytosol. Acylamide aminohydrolase (EC 3.5.1.4), encoded by SDAG_RS14230.

Methane metabolism
- formaldehyde + D-ribulose 5-phosphate(2-) <=> D-arabino-6-Phospho-hex-3-ulose in the cytosol. D-arabino-3-Hexulose 6-phosphate formaldehyde-lyase (EC 4.1.2.43), encoded by SDAG_RS07160.
- D-arabino-6-Phospho-hex-3-ulose <=> D-Fructose 6-phosphate in the cytosol. 6-phospho-3-hexuloisomerase (EC 5.3.1.27), encoded by SDAG_RS07165.

Oxidative phosphorylation
- 4 proton [cytosol] + 0.5 O2 [cytosol] + Ubiquinol-8 [cytosol] => Water [cytosol] + 4 proton [extracellular space] + Ubiquinone-8 [cytosol]. Cytochrome Cbb3 oxidase (Ubiquinol) (EC 1.10.3.10), encoded by 585148.3.538_10.peg or 585148.3.539_9.peg or 585148.3.540_11.peg or 585148.3.541_12.peg.
- Water + Diphosphate => proton + 2 hydrogenphosphate in the cytosol. Inorganic Diphosphatase (EC 3.6.1.1), encoded by SDAG_RS13990.

tRNA Charging
- L-Glutamyl-tRNA(Glu) + proton + Nicotinamide adenine dinucleotide phosphate - reduced => L-Glutamate 1-semialdehyde + Nicotinamide adenine dinucleotide phosphate + tRNA (Glu) in the cytosol. glutamyl-tRNA reductase (EC 1.2.1.70), encoded by SDAG_RS12580.
- ATP + L-glutamate + tRNA (Glu) => AMP + L-Glutamyl-tRNA(Glu) + Diphosphate in the cytosol. Glutamyl-tRNA synthetase (EC 6.1.1.17), encoded by SDAG_RS06945.

Miscellaneous
- Carbon dioxide + Water <=> proton + Bicarbonate in the cytosol. Carboxylic Acid Dissociation (EC 4.2.1.1), no gene assigned.

Selenoamino acid metabolism
- Water + selenomethionine <=> 2-Oxobutanoate + Methaneselenol + Ammonium in the cytosol. Cystathionine Gamma-Lyase (EC 4.4.1.1), encoded by 585148.3.1976.peg.

Biosynthesis of siderophore group nonribosomal peptides
- Water + Isochorismate => 2,3-Dihydro-2,3-dihydroxybenzoate + Pyruvate in the cytosol. isochorismatase (EC 3.3.2.1), encoded by SDAG_RS17210.

Nitrogen metabolism
- Nicotinamide adenine dinucleotide - reduced + 2 Nitric oxide + 2 O2 => proton + Nicotinamide adenine dinucleotide + 2 Nitrate in the cytosol. nitric oxide dioxygenase (EC 1.14.12.17), encoded by 585148.3.2695_88.peg.
- Nicotinamide adenine dinucleotide phosphate - reduced + 2 Nitric oxide + 2 O2 => proton + Nicotinamide adenine dinucleotide phosphate + 2 Nitrate in the cytosol. nitric oxide dioxygenase (EC 1.14.12.17), encoded by 585148.3.2695_88.peg.

Lipoate metabolism
- ATP + Lipoate <=> lipoyl-AMP(1-) + Diphosphate in the cytosol. RE1944 (EC 2.3.1.65), encoded by SDAG_RS09115 or SDAG_RS18835.

Sulfur metabolism
- 5 proton + 3 Nicotinamide adenine dinucleotide phosphate - reduced + Sulfite => 3 Water + Hydrogen sulfide + 3 Nicotinamide adenine dinucleotide phosphate in the cytosol. sulfite reductase (NADPH2) (EC 1.8.1.2), encoded by 585148.3.2407_15.peg or 585148.3.2408_15.peg.
- proton + Nicotinamide adenine dinucleotide phosphate - reduced + Oxidized thioredoxin <=> Nicotinamide adenine dinucleotide phosphate + Reduced thioredoxin in the cytosol. Thioredoxin reductase (EC 1.8.1.9), encoded by SDAG_RS15935 or SDAG_RS08250 or SDAG_RS11400.

Others
- Water + Peptide-L-methionine + Oxidized thioredoxin <=> Peptide-L-methionine (R)-S-oxide + Reduced thioredoxin in the cytosol. Peptide-methionine thioredoxin-disulfide S-oxidoreductase, encoded by SDAG_RS11125.